Metabolic pathways - Anaeromyxobacter sp. Fw109-5 (part 3 of 7)
KEGG pathway afw01100
Organism: Anaeromyxobacter sp. Fw109-5 (Prokaryotes > Bacteria > Myxococcota > Anaeromyxobacter)
The steps and any description are KEGG's general ones. This genome's genes are matched to them by orthology.

## Pyruvate oxidation, pyruvate => acetyl-CoA (module M00307, complete in this genome)
Step 2: 2-(alpha-Hydroxyethyl)thiamine diphosphate + Enzyme N6-(lipoyl)lysine <=> [Dihydrolipoyllysine-residue acetyltransferase] S-acetyldihydrolipoyllysine + Thiamin diphosphate (R03270, EC 1.2.4.1). Catalysed by pyruvate dehydrogenase E1 component subunit alpha: Anae109_1993; pyruvate dehydrogenase E1 component subunit beta: Anae109_1994; pyruvate dehydrogenase E1 component: Anae109_4128.
Step 3: [Dihydrolipoyllysine-residue acetyltransferase] S-acetyldihydrolipoyllysine => Acetyl-CoA + Enzyme N6-(dihydrolipoyl)lysine. Acetyl-CoA + Enzyme N6-(dihydrolipoyl)lysine <=> CoA + [Dihydrolipoyllysine-residue acetyltransferase] S-acetyldihydrolipoyllysine (R02569, EC 2.3.1.12). Catalysed by pyruvate dehydrogenase E2 component (dihydrolipoyllysine-residue acetyltransferase): Anae109_1995, Anae109_4127.
* Alternative to steps 1-3: Pyruvate <=> Acetyl-CoA. Pyruvate + CoA + NAD+ <=> Acetyl-CoA + CO2 + NADH + H+ (R00209, EC 1.2.1.104). Catalysed by pyruvate dehydrogenase E1 component subunit alpha: Anae109_1993; pyruvate dehydrogenase E1 component subunit beta: Anae109_1994; pyruvate dehydrogenase E1 component: Anae109_4128; dihydrolipoyl dehydrogenase: Anae109_1998; pyruvate dehydrogenase E2 component (dihydrolipoyllysine-residue acetyltransferase): Anae109_1995, Anae109_4127. Alternatively: 2 Reduced ferredoxin + Acetyl-CoA + CO2 + 2 H+ <=> 2 Oxidized ferredoxin + Pyruvate + CoA (R01196, EC 1.2.7.1, 1.2.7.11). Catalysed by 2-oxoglutarate/2-oxoacid ferredoxin oxidoreductase subunit alpha: Anae109_1891, Anae109_1894, Anae109_2994; 2-oxoglutarate/2-oxoacid ferredoxin oxidoreductase subunit beta: Anae109_1892, Anae109_1895, Anae109_2993; pyruvate-ferredoxin/flavodoxin oxidoreductase: Anae109_0236. Alternatively: Pyruvate + CoA + Oxidized flavodoxin <=> Acetyl-CoA + CO2 + Reduced flavodoxin (R10866, EC 1.2.8.1). Catalysed by pyruvate-ferredoxin/flavodoxin oxidoreductase: Anae109_0236.
Step 4: Enzyme N6-(dihydrolipoyl)lysine <=> Enzyme N6-(lipoyl)lysine. Reaction R07618 (Anae109_1998), as in step 6 of module M00009.

## Serine biosynthesis, glycerate-3P => serine (module M00020, complete in this genome)
Step 1: 3-Phospho-D-glycerate <=> 3-Phosphonooxypyruvate. 3-Phospho-D-glycerate + NAD+ <=> 3-Phosphonooxypyruvate + NADH + H+ (R01513, EC 1.1.1.95). Catalysed by D-3-phosphoglycerate dehydrogenase / 2-oxoglutarate reductase: Anae109_2506, Anae109_2907.
Step 2: 3-Phosphonooxypyruvate <=> O-Phospho-L-serine. O-Phospho-L-serine + 2-Oxoglutarate <=> 3-Phosphonooxypyruvate + L-Glutamate (R04173, EC 2.6.1.52). Catalysed by phosphoserine aminotransferase: Anae109_1719.
Step 3: O-Phospho-L-serine <=> L-Serine. O-Phospho-L-serine + H2O <=> L-Serine + Orthophosphate (R00582, EC 3.1.3.3). Catalysed by phosphoserine / homoserine phosphotransferase: Anae109_2053.

## C10-C20 isoprenoid biosynthesis, bacteria (module M00364, complete in this genome)
Step 1: Dimethylallyl diphosphate + Isopentenyl diphosphate <=> Geranyl diphosphate. Dimethylallyl diphosphate + Isopentenyl diphosphate <=> Diphosphate + Geranyl diphosphate (R01658, EC 2.5.1.1). Catalysed by geranylgeranyl diphosphate synthase, type II: Anae109_1135.
Step 2: Geranyl diphosphate + Isopentenyl diphosphate <=> trans,trans-Farnesyl diphosphate. Geranyl diphosphate + Isopentenyl diphosphate <=> Diphosphate + trans,trans-Farnesyl diphosphate (R02003, EC 2.5.1.10). Catalysed by geranylgeranyl diphosphate synthase, type II: Anae109_1135.
Step 3: trans,trans-Farnesyl diphosphate + Isopentenyl diphosphate <=> Geranylgeranyl diphosphate. trans,trans-Farnesyl diphosphate + Isopentenyl diphosphate <=> Diphosphate + Geranylgeranyl diphosphate (R02061, EC 2.5.1.29). Catalysed by geranylgeranyl diphosphate synthase, type II: Anae109_1135.

## Proline biosynthesis, glutamate => proline (module M00015, complete in this genome)
Step 1: L-Glutamate <=> L-Glutamyl 5-phosphate. ATP + L-Glutamate <=> ADP + L-Glutamyl 5-phosphate (R00239, EC 2.7.2.11). Catalysed by glutamate 5-kinase: Anae109_0226.
Step 2: L-Glutamyl 5-phosphate <=> L-Glutamate 5-semialdehyde. L-Glutamate 5-semialdehyde + Orthophosphate + NADP+ <=> L-Glutamyl 5-phosphate + NADPH + H+ (R03313, EC 1.2.1.41). Catalysed by glutamate-5-semialdehyde dehydrogenase: Anae109_0227.
Step 3: L-Glutamate 5-semialdehyde <=> (S)-1-Pyrroline-5-carboxylate. L-Glutamate 5-semialdehyde <=> (S)-1-Pyrroline-5-carboxylate + H2O (R03314). Non-enzymatic.
Step 4: (S)-1-Pyrroline-5-carboxylate <=> L-Proline. L-Proline + NADP+ <=> (S)-1-Pyrroline-5-carboxylate + NADPH + H+ (R01251, EC 1.5.1.2). Catalysed by pyrroline-5-carboxylate reductase: Anae109_1387.

## Phosphatidylethanolamine (PE) biosynthesis, PA => PS => PE (module M00093, complete in this genome)
Step 1: Phosphatidate <=> CDP-diacylglycerol. CTP + Phosphatidate <=> Diphosphate + CDP-diacylglycerol (R01799, EC 2.7.7.41). Catalysed by phosphatidate cytidylyltransferase: Anae109_3705.
Step 2: CDP-diacylglycerol <=> Phosphatidylserine. CDP-diacylglycerol + L-Serine <=> CMP + Phosphatidylserine (R01800, EC 2.7.8.8). Catalysed by CDP-diacylglycerol---serine O-phosphatidyltransferase: Anae109_3743.
Step 3: Phosphatidylserine <=> Phosphatidylethanolamine. Phosphatidylserine <=> Phosphatidylethanolamine + CO2 (R02055, EC 4.1.1.65). Catalysed by phosphatidylserine decarboxylase: Anae109_2314.

## Arginine biosynthesis, ornithine => arginine (module M00844, complete in this genome)
Step 1: Carbamoyl phosphate + L-Ornithine <=> L-Citrulline. Carbamoyl phosphate + L-Ornithine <=> Orthophosphate + L-Citrulline (R01398, EC 2.1.3.3). Catalysed by ornithine carbamoyltransferase: Anae109_2685.
Step 2: L-Citrulline + L-Aspartate <=> N-(L-Arginino)succinate. ATP + L-Citrulline + L-Aspartate <=> AMP + Diphosphate + N-(L-Arginino)succinate (R01954, EC 6.3.4.5). Catalysed by argininosuccinate synthase: Anae109_2680.
Step 3: N-(L-Arginino)succinate <=> L-Arginine + Fumarate. N-(L-Arginino)succinate <=> Fumarate + L-Arginine (R01086, EC 4.3.2.1). Catalysed by argininosuccinate lyase: Anae109_0352.

## GDP-Man biosynthesis, Fru-6P => GDP-Man (module M01000, complete in this genome)
Step 1: D-Fructose 6-phosphate <=> D-Mannose 6-phosphate. D-Mannose 6-phosphate <=> D-Fructose 6-phosphate (R00772, EC 5.3.1.8). Catalysed by mannose-6-phosphate isomerase: Anae109_2286.
Step 2: D-Mannose 6-phosphate <=> D-Mannose 1-phosphate (R01818, EC 5.4.2.8). Catalysed by phosphomannomutase / phosphoglucomutase: Anae109_0166.
Step 3: D-Mannose 1-phosphate <=> GDP-mannose. GTP + D-Mannose 1-phosphate <=> Diphosphate + GDP-mannose (R00885, EC 2.7.7.13). Catalysed by mannose-1-phosphate guanylyltransferase: Anae109_3818; mannose-1-phosphate guanylyltransferase: Anae109_0165.

## Cysteine biosynthesis, serine => cysteine (module M00021, complete in this genome)
Step 1: L-Serine <=> O-Acetyl-L-serine. L-Serine + Acetyl-CoA <=> O-Acetyl-L-serine + CoA (R00586, EC 2.3.1.30). Catalysed by serine O-acetyltransferase: Anae109_2486.
Step 2: O-Acetyl-L-serine + Hydrogen sulfide <=> L-Cysteine. O-Acetyl-L-serine + Hydrogen sulfide <=> L-Cysteine + Acetate (R00897, EC 2.5.1.47). Catalysed by cysteine synthase: Anae109_2487, Anae109_2647, Anae109_3608.

## Cysteine biosynthesis, homocysteine + serine => cysteine (module M00338, complete in this genome)
Step 1: L-Serine + L-Homocysteine <=> L-Cystathionine. L-Serine + L-Homocysteine <=> L-Cystathionine + H2O (R01290, EC 4.2.1.22). Catalysed by cystathionine beta-synthase: Anae109_3846.
Step 2: L-Cystathionine <=> L-Cysteine. L-Cystathionine + H2O <=> L-Cysteine + Ammonia + 2-Oxobutanoate (R01001, EC 4.4.1.1). Catalysed by cystathionine gamma-lyase: Anae109_3845.

## Phosphate acetyltransferase-acetate kinase pathway, acetyl-CoA => acetate (module M00579, complete in this genome)
Step 1: Acetyl-CoA <=> Acetyl phosphate. Acetyl-CoA + Orthophosphate <=> CoA + Acetyl phosphate (R00230, EC 2.3.1.8). Catalysed by phosphate acetyltransferase: Anae109_3100.
Step 2: Acetyl phosphate <=> Acetate. ATP + Acetate <=> ADP + Acetyl phosphate (R00315, EC 2.7.2.1). Catalysed by acetate kinase: Anae109_1591, Anae109_3099.

## CAM (Crassulacean acid metabolism), light (module M00169, complete in this genome)
Step 1: (S)-Malate <=> Pyruvate + CO2. (S)-Malate + NADP+ <=> Pyruvate + CO2 + NADPH + H+ (R00216, EC 1.1.1.40). Catalysed by malate dehydrogenase (oxaloacetate-decarboxylating)(NADP+): Anae109_0502.
Step 2: Pyruvate <=> Phosphoenolpyruvate. ATP + Pyruvate + Orthophosphate <=> AMP + Phosphoenolpyruvate + Diphosphate (R00206, EC 2.7.9.1). Catalysed by pyruvate, orthophosphate dikinase: Anae109_0385.

## Lipoic acid biosynthesis, plants and bacteria, octanoyl-ACP => dihydrolipoyl-E2/H (module M00881, complete in this genome)
Step 1: Octanoyl-[acp] <=> [Lipoyl-carrier protein E2]-N6-octanoyl-L-lysine. Reaction R12427. No gene is listed for this step.
Step 2: [Lipoyl-carrier protein E2]-N6-octanoyl-L-lysine <=> Enzyme N6-(dihydrolipoyl)lysine. [Lipoyl-carrier protein E2]-N6-octanoyl-L-lysine + [Fe-S] cluster scaffold protein carrying a [4Fe-4S]2+ cluster + 2 S-Adenosyl-L-methionine + 2 Reduced [2Fe-2S] ferredoxin + 8 H+ <=> Enzyme N6-(dihydrolipoyl)lysine + [Fe-S] cluster scaffold protein + 2 Hydrogen sulfide + 4 Fe2+ + 2 L-Methionine + 2 5'-Deoxyadenosine + 2 Oxidized [2Fe-2S] ferredoxin (R12423, EC 2.8.1.8). Catalysed by lipoyl synthase: Anae109_1992.
Step 3: From the substrate of step 1: Octanoyl-[acp] <=> [Glycine cleavage system H]-N6-octanoyl-L-lysine. Reaction R12428. No gene is listed for this step.
Step 4: [Glycine cleavage system H]-N6-octanoyl-L-lysine <=> Dihydrolipoylprotein. [Glycine cleavage system H]-N6-octanoyl-L-lysine + [Fe-S] cluster scaffold protein carrying a [4Fe-4S]2+ cluster + 2 S-Adenosyl-L-methionine + 2 Reduced [2Fe-2S] ferredoxin + 8 H+ <=> Dihydrolipoylprotein + [Fe-S] cluster scaffold protein + 2 Hydrogen sulfide + 4 Fe2+ + 2 L-Methionine + 2 5'-Deoxyadenosine + 2 Oxidized [2Fe-2S] ferredoxin (R12424, EC 2.8.1.8). Catalysed by lipoyl synthase: Anae109_1992.

## GDP-L-Fuc biosynthesis, GDP-Man => GDP-L-Fuc (module M01016, complete in this genome)
Step 1: GDP-mannose <=> GDP-4-dehydro-6-deoxy-D-mannose. GDP-mannose <=> GDP-4-dehydro-6-deoxy-D-mannose + H2O (R00888, EC 4.2.1.47). Catalysed by GDPmannose 4,6-dehydratase: Anae109_4441.
Step 2: GDP-4-dehydro-6-deoxy-D-mannose <=> GDP-L-fucose. GDP-L-fucose + NADP+ <=> GDP-4-dehydro-6-deoxy-D-mannose + NADPH + H+ (R05692, EC 1.1.1.271). Catalysed by GDP-L-fucose synthase: Anae109_4440.

## UDP-GlcA/GalA biosynthesis, UDP-Glc => UDP-GlcA => UDP-GalA (module M00999, complete in this genome)
Step 1: UDP-glucose <=> UDP-glucuronate. UDP-glucose + H2O + 2 NAD+ <=> UDP-glucuronate + 2 NADH + 2 H+ (R00286, EC 1.1.1.22). Catalysed by UDPglucose 6-dehydrogenase: Anae109_3213, Anae109_4447.
Step 2: UDP-glucuronate <=> UDP-D-galacturonate (R01385, EC 5.1.3.6). Catalysed by UDP-glucuronate 4-epimerase: Anae109_4196.

## De novo purine biosynthesis, PRPP + glutamine => IMP (module M00048, partly present)
Step 1: 5-Phospho-alpha-D-ribose 1-diphosphate + L-Glutamine <=> 5-Phosphoribosylamine. 5-Phosphoribosylamine + Diphosphate + L-Glutamate <=> L-Glutamine + 5-Phospho-alpha-D-ribose 1-diphosphate + H2O (R01072, EC 2.4.2.14). Catalysed by amidophosphoribosyltransferase: Anae109_4354.
Step 2: 5-Phosphoribosylamine <=> 5'-Phosphoribosylglycinamide. ATP + 5-Phosphoribosylamine + Glycine <=> ADP + Orthophosphate + 5'-Phosphoribosylglycinamide (R04144, EC 6.3.4.13). Catalysed by phosphoribosylamine---glycine ligase: Anae109_1400.
Step 3: 5'-Phosphoribosylglycinamide <=> 5'-Phosphoribosyl-N-formylglycinamide. 10-Formyltetrahydrofolate + 5'-Phosphoribosylglycinamide <=> Tetrahydrofolate + 5'-Phosphoribosyl-N-formylglycinamide (R04325, EC 2.1.2.2). Catalysed by phosphoribosylglycinamide formyltransferase 1: Anae109_2513.
Step 4: 5'-Phosphoribosyl-N-formylglycinamide <=> 2-(Formamido)-N1-(5'-phosphoribosyl)acetamidine. ATP + 5'-Phosphoribosyl-N-formylglycinamide + L-Glutamine + H2O <=> ADP + Orthophosphate + 2-(Formamido)-N1-(5'-phosphoribosyl)acetamidine + L-Glutamate (R04463, EC 6.3.5.3). Catalysed by phosphoribosylformylglycinamidine synthase subunit PurS: Anae109_3953; phosphoribosylformylglycinamidine synthase subunit PurQ / glutaminase: Anae109_3954; phosphoribosylformylglycinamidine synthase subunit PurL: Anae109_4362.
Step 5: 2-(Formamido)-N1-(5'-phosphoribosyl)acetamidine <=> Aminoimidazole ribotide. ATP + 2-(Formamido)-N1-(5'-phosphoribosyl)acetamidine <=> ADP + Orthophosphate + Aminoimidazole ribotide (R04208, EC 6.3.3.1). Catalysed by phosphoribosylformylglycinamidine cyclo-ligase: Anae109_2512.
Step 6: Aminoimidazole ribotide <=> 5-Carboxyamino-1-(5-phospho-D-ribosyl)imidazole. Reaction R07404. No gene is listed for this step.
Step 7: 5-Carboxyamino-1-(5-phospho-D-ribosyl)imidazole <=> 1-(5-Phospho-D-ribosyl)-5-amino-4-imidazolecarboxylate (R07405, EC 5.4.99.18). Catalysed by 5-(carboxyamino)imidazole ribonucleotide mutase: Anae109_1401.
Step 8: 1-(5-Phospho-D-ribosyl)-5-amino-4-imidazolecarboxylate <=> 1-(5'-Phosphoribosyl)-5-amino-4-(N-succinocarboxamide)-imidazole. ATP + 1-(5-Phospho-D-ribosyl)-5-amino-4-imidazolecarboxylate + L-Aspartate <=> ADP + Orthophosphate + 1-(5'-Phosphoribosyl)-5-amino-4-(N-succinocarboxamide)-imidazole (R04591, EC 6.3.2.6). Catalysed by phosphoribosylaminoimidazole-succinocarboxamide synthase: Anae109_1151.
Step 9: 1-(5'-Phosphoribosyl)-5-amino-4-(N-succinocarboxamide)-imidazole <=> 1-(5'-Phosphoribosyl)-5-amino-4-imidazolecarboxamide. 1-(5'-Phosphoribosyl)-5-amino-4-(N-succinocarboxamide)-imidazole <=> Fumarate + 1-(5'-Phosphoribosyl)-5-amino-4-imidazolecarboxamide (R04559, EC 4.3.2.2). Catalysed by adenylosuccinate lyase: Anae109_1148.
Step 10: 1-(5'-Phosphoribosyl)-5-amino-4-imidazolecarboxamide <=> 1-(5'-Phosphoribosyl)-5-formamido-4-imidazolecarboxamide. 10-Formyltetrahydrofolate + 1-(5'-Phosphoribosyl)-5-amino-4-imidazolecarboxamide <=> Tetrahydrofolate + 1-(5'-Phosphoribosyl)-5-formamido-4-imidazolecarboxamide (R04560, EC 2.1.2.3). Catalysed by phosphoribosylaminoimidazolecarboxamide formyltransferase / IMP cyclohydrolase: Anae109_1399.
Step 11: 1-(5'-Phosphoribosyl)-5-formamido-4-imidazolecarboxamide <=> IMP. IMP + H2O <=> 1-(5'-Phosphoribosyl)-5-formamido-4-imidazolecarboxamide (R01127, EC 3.5.4.10). Catalysed by phosphoribosylaminoimidazolecarboxamide formyltransferase / IMP cyclohydrolase: Anae109_1399.

## Riboflavin biosynthesis, plants and bacteria, GTP => riboflavin/FMN/FAD (module M00125, partly present)
Step 1: GTP <=> 2,5-Diamino-6-(5-phospho-D-ribosylamino)pyrimidin-4(3H)-one. GTP + 4 H2O <=> Formate + 2,5-Diamino-6-(5-phospho-D-ribosylamino)pyrimidin-4(3H)-one + 2 Orthophosphate (R00425, EC 3.5.4.25). Catalysed by GTP cyclohydrolase II: Anae109_2140; 3,4-dihydroxy 2-butanone 4-phosphate synthase / GTP cyclohydrolase II: Anae109_2729.
Step 2: 2,5-Diamino-6-(5-phospho-D-ribosylamino)pyrimidin-4(3H)-one <=> 5-Amino-6-(5'-phosphoribosylamino)uracil. 2,5-Diamino-6-(5-phospho-D-ribosylamino)pyrimidin-4(3H)-one + H2O <=> 5-Amino-6-(5'-phosphoribosylamino)uracil + Ammonia (R03459, EC 3.5.4.26). Catalysed by diaminohydroxyphosphoribosylaminopyrimidine deaminase / 5-amino-6-(5-phosphoribosylamino)uracil reductase: Anae109_2731.
Step 3: 5-Amino-6-(5'-phosphoribosylamino)uracil <=> 5-Amino-6-(5'-phospho-D-ribitylamino)uracil. 5-Amino-6-(5'-phospho-D-ribitylamino)uracil + NADP+ <=> 5-Amino-6-(5'-phosphoribosylamino)uracil + NADPH + H+ (R03458, EC 1.1.1.193). Catalysed by diaminohydroxyphosphoribosylaminopyrimidine deaminase / 5-amino-6-(5-phosphoribosylamino)uracil reductase: Anae109_2731.
Step 4: 5-Amino-6-(5'-phospho-D-ribitylamino)uracil <=> 5-Amino-6-(1-D-ribitylamino)uracil. Reaction R07280. No gene is listed for this step.
Step 5: New starting compound: D-Ribulose 5-phosphate <=> L-3,4-Dihydroxybutan-2-one 4-phosphate. D-Ribulose 5-phosphate <=> L-3,4-Dihydroxybutan-2-one 4-phosphate + Formate (R07281, EC 4.1.99.12). Catalysed by 3,4-dihydroxy 2-butanone 4-phosphate synthase / GTP cyclohydrolase II: Anae109_2729.
Step 6: 5-Amino-6-(1-D-ribitylamino)uracil + L-3,4-Dihydroxybutan-2-one 4-phosphate <=> 6,7-Dimethyl-8-(D-ribityl)lumazine. 5-Amino-6-(1-D-ribitylamino)uracil + L-3,4-Dihydroxybutan-2-one 4-phosphate <=> 6,7-Dimethyl-8-(D-ribityl)lumazine + 2 H2O + Orthophosphate (R04457, EC 2.5.1.78). Catalysed by 6,7-dimethyl-8-ribityllumazine synthase: Anae109_2728.
Step 7: 6,7-Dimethyl-8-(D-ribityl)lumazine <=> Riboflavin. 2 6,7-Dimethyl-8-(D-ribityl)lumazine <=> Riboflavin + 5-Amino-6-(1-D-ribitylamino)uracil (R00066, EC 2.5.1.9). Catalysed by riboflavin synthase: Anae109_2730.
Step 8: Riboflavin <=> FMN. ATP + Riboflavin <=> ADP + FMN (R00549, EC 2.7.1.26). Catalysed by riboflavin kinase / FMN adenylyltransferase: Anae109_0666.
Step 9: FMN <=> FAD. ATP + FMN <=> Diphosphate + FAD (R00161, EC 2.7.7.2). Catalysed by riboflavin kinase / FMN adenylyltransferase: Anae109_0666.

## Histidine biosynthesis, PRPP => histidine (module M00026, partly present)
Step 1: 5-Phospho-alpha-D-ribose 1-diphosphate <=> 1-(5-Phospho-D-ribosyl)-ATP. 1-(5-Phospho-D-ribosyl)-ATP + Diphosphate <=> ATP + 5-Phospho-alpha-D-ribose 1-diphosphate (R01071, EC 2.4.2.17). Catalysed by ATP phosphoribosyltransferase: Anae109_4216; ATP phosphoribosyltransferase regulatory subunit: Anae109_2505.
Step 2: 1-(5-Phospho-D-ribosyl)-ATP <=> Phosphoribosyl-AMP. Reaction R04035. No gene is listed for this step.
Step 3: Phosphoribosyl-AMP <=> 5-(5-Phospho-D-ribosylaminoformimino)-1-(5-phosphoribosyl)-imidazole-4-carboxamide. Reaction R04037. No gene is listed for this step.
Step 4: 5-(5-Phospho-D-ribosylaminoformimino)-1-(5-phosphoribosyl)-imidazole-4-carboxamide <=> N-(5'-Phospho-D-1'-ribulosylformimino)-5-amino-1-(5''-phospho-D-ribosyl)-4-imidazolecarboxamide (R04640, EC 5.3.1.16). Catalysed by phosphoribosylformimino-5-aminoimidazole carboxamide ribotide isomerase: Anae109_0756.
Step 5: N-(5'-Phospho-D-1'-ribulosylformimino)-5-amino-1-(5''-phospho-D-ribosyl)-4-imidazolecarboxamide <=> D-erythro-1-(Imidazol-4-yl)glycerol 3-phosphate. N-(5'-Phospho-D-1'-ribulosylformimino)-5-amino-1-(5''-phospho-D-ribosyl)-4-imidazolecarboxamide + L-Glutamine <=> D-erythro-1-(Imidazol-4-yl)glycerol 3-phosphate + 1-(5'-Phosphoribosyl)-5-amino-4-imidazolecarboxamide + L-Glutamate (R04558, EC 4.3.2.10). Catalysed by imidazole glycerol-phosphate synthase subunit HisF: Anae109_0757; imidazole glycerol-phosphate synthase subunit HisH: Anae109_0755.
Step 6: D-erythro-1-(Imidazol-4-yl)glycerol 3-phosphate <=> 3-(Imidazol-4-yl)-2-oxopropyl phosphate. D-erythro-1-(Imidazol-4-yl)glycerol 3-phosphate <=> 3-(Imidazol-4-yl)-2-oxopropyl phosphate + H2O (R03457, EC 4.2.1.19). Catalysed by imidazoleglycerol-phosphate dehydratase: Anae109_0754.
Step 7: 3-(Imidazol-4-yl)-2-oxopropyl phosphate <=> L-Histidinol phosphate. L-Histidinol phosphate + 2-Oxoglutarate <=> 3-(Imidazol-4-yl)-2-oxopropyl phosphate + L-Glutamate (R03243, EC 2.6.1.9). Catalysed by histidinol-phosphate aminotransferase: Anae109_0323, Anae109_2310.
Step 8: L-Histidinol phosphate <=> L-Histidinol. L-Histidinol phosphate + H2O <=> L-Histidinol + Orthophosphate (R03013, EC 3.1.3.15). Catalysed by histidinol-phosphatase: Anae109_2478.
Step 9: L-Histidinol <=> L-Histidinal. L-Histidinol + NAD+ <=> L-Histidinal + NADH + H+ (R03012, EC 1.1.1.23). Catalysed by histidinol dehydrogenase: Anae109_0753.
Step 10: L-Histidinal <=> L-Histidine. L-Histidinal + H2O + NAD+ <=> L-Histidine + NADH + H+ (R01163, EC 1.1.1.23). Catalysed by histidinol dehydrogenase: Anae109_0753.

## Deoxyribonucleotide biosynthesis, ADP/GDP/CDP/UDP => dATP/dGTP/dCTP/dUTP (module M00053, partly present)
Step 1: ADP <=> dADP. dADP + Thioredoxin disulfide + H2O <=> Thioredoxin + ADP (R02017, EC 1.17.4.1). Catalysed by ribonucleoside-diphosphate reductase alpha chain: Anae109_1384, Anae109_2198.
Step 2: dADP <=> dATP. ATP + dADP <=> ADP + dATP (R01137, EC 2.7.4.6). Catalysed by nucleoside-diphosphate kinase: Anae109_2182.
Step 3: New starting compound: GDP <=> dGDP. dGDP + Thioredoxin disulfide + H2O <=> GDP + Thioredoxin (R02019, EC 1.17.4.1). Catalysed by ribonucleoside-diphosphate reductase alpha chain: Anae109_1384, Anae109_2198.
Step 4: dGDP <=> dGTP. ATP + dGDP <=> ADP + dGTP (R01857, EC 2.7.4.6). Catalysed by nucleoside-diphosphate kinase: Anae109_2182.
Step 5: New starting compound: CDP <=> dCDP. dCDP + Thioredoxin disulfide + H2O <=> Thioredoxin + CDP (R02024, EC 1.17.4.1). Catalysed by ribonucleoside-diphosphate reductase alpha chain: Anae109_1384, Anae109_2198.
Step 6: dCDP <=> dCTP. ATP + dCDP <=> ADP + dCTP (R02326, EC 2.7.4.6). Catalysed by nucleoside-diphosphate kinase: Anae109_2182.
Step 7: New starting compound: UDP <=> dUDP. dUDP + Thioredoxin disulfide + H2O <=> Thioredoxin + UDP (R02018, EC 1.17.4.1). Catalysed by ribonucleoside-diphosphate reductase alpha chain: Anae109_1384, Anae109_2198.
Step 8: dUDP <=> dUTP. ATP + dUDP <=> ADP + dUTP (R02331, EC 2.7.4.6). Catalysed by nucleoside-diphosphate kinase: Anae109_2182.

## KDO2-lipid A biosynthesis, Raetz pathway, LpxL-LpxM type (module M00060, partly present)
Step 1: UDP-N-acetyl-alpha-D-glucosamine <=> UDP-3-O-(3-hydroxytetradecanoyl)-N-acetylglucosamine. (3R)-3-Hydroxytetradecanoyl-[acyl-carrier protein] + UDP-N-acetyl-alpha-D-glucosamine <=> Acyl-carrier protein + UDP-3-O-(3-hydroxytetradecanoyl)-N-acetylglucosamine (R04567, EC 2.3.1.129). Catalysed by UDP-N-acetylglucosamine acyltransferase: Anae109_1124.
Step 2: UDP-3-O-(3-hydroxytetradecanoyl)-N-acetylglucosamine <=> UDP-3-O-(3-hydroxytetradecanoyl)-D-glucosamine. UDP-3-O-(3-hydroxytetradecanoyl)-N-acetylglucosamine + H2O <=> UDP-3-O-(3-hydroxytetradecanoyl)-D-glucosamine + Acetate (R04587, EC 3.5.1.108). Catalysed by UDP-3-O-[3-hydroxymyristoyl] N-acetylglucosamine deacetylase: Anae109_1001.
Step 3: UDP-3-O-(3-hydroxytetradecanoyl)-D-glucosamine <=> UDP-2,3-bis(3-hydroxytetradecanoyl)glucosamine. UDP-3-O-(3-hydroxytetradecanoyl)-D-glucosamine + (3R)-3-Hydroxytetradecanoyl-[acyl-carrier protein] <=> UDP-2,3-bis(3-hydroxytetradecanoyl)glucosamine + Acyl-carrier protein (R04550, EC 2.3.1.191). Catalysed by UDP-3-O-[3-hydroxymyristoyl] glucosamine N-acyltransferase: Anae109_1122.
Step 4: UDP-2,3-bis(3-hydroxytetradecanoyl)glucosamine <=> Lipid X. UDP-2,3-bis(3-hydroxytetradecanoyl)glucosamine + H2O <=> UMP + Lipid X (R04549, EC 3.6.1.54). Catalysed by UDP-2,3-diacylglucosamine hydrolase: Anae109_1125.
Step 5: UDP-2,3-bis(3-hydroxytetradecanoyl)glucosamine + Lipid X <=> Lipid A disaccharide. UDP-2,3-bis(3-hydroxytetradecanoyl)glucosamine + Lipid X <=> UDP + Lipid A disaccharide (R04606, EC 2.4.1.182). Catalysed by lipid-A-disaccharide synthase: Anae109_2589.
Step 6: Lipid A disaccharide <=> 2,3,2'3'-Tetrakis(3-hydroxytetradecanoyl)-D-glucosaminyl-1,6-beta-D-glucosamine 1,4'-bisphosphate. ATP + Lipid A disaccharide <=> ADP + 2,3,2'3'-Tetrakis(3-hydroxytetradecanoyl)-D-glucosaminyl-1,6-beta-D-glucosamine 1,4'-bisphosphate (R04657, EC 2.7.1.130). Catalysed by tetraacyldisaccharide 4'-kinase: Anae109_2580.
Step 7: 2,3,2'3'-Tetrakis(3-hydroxytetradecanoyl)-D-glucosaminyl-1,6-beta-D-glucosamine 1,4'-bisphosphate <=> 3-Deoxy-D-manno-octulosonyl-lipid IV(A). 2,3,2'3'-Tetrakis(3-hydroxytetradecanoyl)-D-glucosaminyl-1,6-beta-D-glucosamine 1,4'-bisphosphate + CMP-3-deoxy-D-manno-octulosonate <=> 3-Deoxy-D-manno-octulosonyl-lipid IV(A) + CMP (R04658, EC 2.4.99.12). Catalysed by 3-deoxy-D-manno-octulosonic-acid transferase: Anae109_2582.
Step 8: 3-Deoxy-D-manno-octulosonyl-lipid IV(A) <=> KDO2-lipid IVA. 3-Deoxy-D-manno-octulosonyl-lipid IV(A) + CMP-3-deoxy-D-manno-octulosonate <=> KDO2-lipid IVA + CMP (R05074, EC 2.4.99.13). Catalysed by 3-deoxy-D-manno-octulosonic-acid transferase: Anae109_2582.
Step 9: KDO2-lipid IVA <=> Lauroyl-KDO2-lipid IV(A). Reaction R05146. No gene is listed for this step.
Step 10: Lauroyl-KDO2-lipid IV(A) <=> KDO2-lipid A. Reaction R05075. No gene is listed for this step.

## Gluconeogenesis, oxaloacetate => fructose-6P (module M00003, partly present)
Step 1: Oxaloacetate <=> Phosphoenolpyruvate. GTP + Oxaloacetate <=> GDP + Phosphoenolpyruvate + CO2 (R00431, EC 4.1.1.32). Catalysed by phosphoenolpyruvate carboxykinase (GTP): Anae109_3803. Alternatively: ITP + Oxaloacetate <=> IDP + Phosphoenolpyruvate + CO2 (R00726, EC 4.1.1.32). Catalysed by phosphoenolpyruvate carboxykinase (GTP): Anae109_3803.
Step 2: Phosphoenolpyruvate <=> 2-Phospho-D-glycerate. Reaction R00658 (Anae109_2168), as in step 9 of module M00001.
Step 3: 2-Phospho-D-glycerate <=> 3-Phospho-D-glycerate. Reaction R01518 (Anae109_0257), as in step 8 of module M00001.
Step 4: 3-Phospho-D-glycerate <=> 3-Phospho-D-glyceroyl phosphate. Reaction R01512 (Anae109_2281), as in step 7 of module M00001.
Step 5: 3-Phospho-D-glyceroyl phosphate <=> D-Glyceraldehyde 3-phosphate. Reaction R01061 (Anae109_2282), as in step 6 of module M00001.
Step 6: D-Glyceraldehyde 3-phosphate <=> Glycerone phosphate. Reaction R01015 (Anae109_2280), as in step 5 of module M00001.
Step 7: Glycerone phosphate + D-Glyceraldehyde 3-phosphate <=> D-Fructose 1,6-bisphosphate. Reaction R01068 (Anae109_1359), as in step 4 of module M00001.
Step 8: D-Fructose 1,6-bisphosphate <=> D-Fructose 6-phosphate. Reaction R00762. No gene is listed for this step.

## Methionine biosynthesis, aspartate => homoserine => methionine (module M00017, partly present)
Step 1: L-Aspartate <=> 4-Phospho-L-aspartate. Reaction R00480 (Anae109_2001, Anae109_3710), as in step 1 of module M00016.
Step 2: 4-Phospho-L-aspartate <=> L-Aspartate 4-semialdehyde. Reaction R02291 (Anae109_3699, Anae109_4190), as in step 2 of module M00016.
Step 3: L-Aspartate 4-semialdehyde <=> L-Homoserine. Reaction R01773 (Anae109_2173), as in step 3 of module M00018. Alternatively: Reaction R01775 (Anae109_2173), as in step 3 of module M00018.
Step 4: L-Homoserine <=> O-Succinyl-L-homoserine. Succinyl-CoA + L-Homoserine <=> CoA + O-Succinyl-L-homoserine (R01777, EC 2.3.1.46). Catalysed by homoserine O-acetyltransferase/O-succinyltransferase: Anae109_2430.
Step 5: O-Succinyl-L-homoserine <=> L-Cystathionine. O-Succinyl-L-homoserine + L-Cysteine <=> L-Cystathionine + Succinate (R03260, EC 2.5.1.48). Catalysed by cystathionine gamma-synthase: Anae109_1737, Anae109_3196.
Step 6: From the product of step 3: L-Homoserine <=> O-Phospho-L-homoserine. Reaction R01771 (Anae109_2053, Anae109_3396), as in step 4 of module M00018.
Step 7: O-Phospho-L-homoserine <=> L-Cystathionine. Reaction R13363. No gene is listed for this step.
Step 8: L-Cystathionine <=> L-Homocysteine. Reaction R01286. No gene is listed for this step.
Step 9: L-Homocysteine <=> L-Methionine. 5-Methyltetrahydrofolate + L-Homocysteine <=> Tetrahydrofolate + L-Methionine (R00946, EC 2.1.1.13). Catalysed by 5-methyltetrahydrofolate--homocysteine methyltransferase: Anae109_0087, Anae109_2040.

## Heme biosynthesis, bacteria, glutamyl-tRNA => coproporphyrin III => heme (module M00926, partly present)
Step 1: L-Glutamyl-tRNA(Glu) <=> (S)-4-Amino-5-oxopentanoate. Reaction R04109 (Anae109_1374, Anae109_1845), as in step 2 of module M00121.
Step 2: (S)-4-Amino-5-oxopentanoate <=> 5-Aminolevulinate. Reaction R02272 (Anae109_4491), as in step 3 of module M00121.
Step 3: 5-Aminolevulinate <=> Porphobilinogen. Reaction R00036 (Anae109_1415), as in step 4 of module M00121.
Step 4: Porphobilinogen <=> Hydroxymethylbilane. Reaction R00084 (Anae109_1375), as in step 5 of module M00121.
Step 5: Hydroxymethylbilane <=> Uroporphyrinogen III. Reaction R03165 (Anae109_1376), as in step 6 of module M00121.
Step 6: Uroporphyrinogen III <=> Coproporphyrinogen III. Reaction R03197 (Anae109_1128), as in step 7 of module M00121.
Step 7: Coproporphyrinogen III <=> Coproporphyrin III. Coproporphyrinogen III + 3 Oxygen <=> Coproporphyrin III + 3 Hydrogen peroxide (R04178, EC 1.3.3.15). Catalysed by protoporphyrinogen/coproporphyrinogen III oxidase: Anae109_0629.
Step 8: Coproporphyrin III <=> Fe-coproporphyrin III. Fe-coproporphyrin III + 2 H+ <=> Coproporphyrin III + Fe2+ (R11329, EC 4.99.1.9). Catalysed by protoporphyrin/coproporphyrin ferrochelatase: Anae109_1130.
Step 9: Fe-coproporphyrin III <=> Heme. Reaction R11522. No gene is listed for this step.

## De novo pyrimidine biosynthesis, glutamine (+ PRPP) => UMP (module M00051, partly present)
Step 1: L-Glutamine <=> Carbamoyl phosphate. 2 ATP + L-Glutamine + HCO3- + H2O <=> 2 ADP + Orthophosphate + L-Glutamate + Carbamoyl phosphate (R00575, EC 6.3.5.5). Catalysed by carbamoyl-phosphate synthase large subunit: Anae109_2072, Anae109_2623; carbamoyl-phosphate synthase small subunit: Anae109_2191.
Step 2: Carbamoyl phosphate <=> N-Carbamoyl-L-aspartate. Carbamoyl phosphate + L-Aspartate <=> Orthophosphate + N-Carbamoyl-L-aspartate (R01397, EC 2.1.3.2). Catalysed by aspartate carbamoyltransferase catalytic subunit: Anae109_2193.
Step 3: N-Carbamoyl-L-aspartate <=> (S)-Dihydroorotate. (S)-Dihydroorotate + H2O <=> N-Carbamoyl-L-aspartate (R01993, EC 3.5.2.3). Catalysed by dihydroorotase: Anae109_2192.
Step 4: (S)-Dihydroorotate <=> Orotate. (S)-Dihydroorotate + Fumarate <=> Orotate + Succinate (R01867, EC 1.3.98.1). Catalysed by dihydroorotate dehydrogenase (fumarate): Anae109_0808. Alternatively: (S)-Dihydroorotate + Quinone <=> Orotate + Hydroquinone (R01868, EC 1.3.5.2). Catalysed by dihydroorotate dehydrogenase: Anae109_2471.
Step 5: Orotate + 5-Phospho-alpha-D-ribose 1-diphosphate <=> Orotidine 5'-phosphate. Orotidine 5'-phosphate + Diphosphate <=> Orotate + 5-Phospho-alpha-D-ribose 1-diphosphate (R01870, EC 2.4.2.10). Catalysed by orotate phosphoribosyltransferase: Anae109_3689.
Step 6: Orotidine 5'-phosphate <=> UMP. Orotidine 5'-phosphate <=> UMP + CO2 (R00965, EC 4.1.1.23). Catalysed by orotidine-5'-phosphate decarboxylase: Anae109_0480.

## Shikimate pathway, phosphoenolpyruvate + erythrose-4P => chorismate (module M00022, partly present)
Step 1: Phosphoenolpyruvate + D-Erythrose 4-phosphate <=> 2-Dehydro-3-deoxy-D-arabino-heptonate 7-phosphate. Phosphoenolpyruvate + D-Erythrose 4-phosphate + H2O <=> 2-Dehydro-3-deoxy-D-arabino-heptonate 7-phosphate + Orthophosphate (R01826, EC 2.5.1.54). Catalysed by 3-deoxy-7-phosphoheptulonate synthase: Anae109_1710, Anae109_3094; 3-deoxy-7-phosphoheptulonate synthase: Anae109_0202, Anae109_0367, Anae109_0368.
Step 2: 2-Dehydro-3-deoxy-D-arabino-heptonate 7-phosphate <=> 3-Dehydroquinate. 2-Dehydro-3-deoxy-D-arabino-heptonate 7-phosphate <=> 3-Dehydroquinate + Orthophosphate (R03083, EC 4.2.3.4). Catalysed by 3-dehydroquinate synthase: Anae109_0208.
Step 3: 3-Dehydroquinate <=> 3-Dehydroshikimate. 3-Dehydroquinate <=> 3-Dehydroshikimate + H2O (R03084, EC 4.2.1.10). Catalysed by 3-dehydroquinate dehydratase II: Anae109_0209.
Step 4: 3-Dehydroshikimate <=> Shikimate. Reaction R02413. No gene is listed for this step.
Step 5: Shikimate <=> Shikimate 3-phosphate. ATP + Shikimate <=> ADP + Shikimate 3-phosphate (R02412, EC 2.7.1.71). Catalysed by shikimate kinase: Anae109_0207.
Step 6: Shikimate 3-phosphate <=> 5-O-(1-Carboxyvinyl)-3-phosphoshikimate. Phosphoenolpyruvate + Shikimate 3-phosphate <=> Orthophosphate + 5-O-(1-Carboxyvinyl)-3-phosphoshikimate (R03460, EC 2.5.1.19). Catalysed by 3-phosphoshikimate 1-carboxyvinyltransferase: Anae109_0204.
Step 7: 5-O-(1-Carboxyvinyl)-3-phosphoshikimate <=> Chorismate. 5-O-(1-Carboxyvinyl)-3-phosphoshikimate <=> Chorismate + Orthophosphate (R01714, EC 4.2.3.5). Catalysed by chorismate synthase: Anae109_0206.

## Formaldehyde assimilation, serine pathway (module M00346, partly present)
Step 1: Glycine <=> L-Serine. 5,10-Methylenetetrahydrofolate + Glycine + H2O <=> Tetrahydrofolate + L-Serine (R00945, EC 2.1.2.1). Catalysed by glycine hydroxymethyltransferase: Anae109_2733.
Step 2: L-Serine <=> Hydroxypyruvate. L-Serine + Glyoxylate <=> Hydroxypyruvate + Glycine (R00588, EC 2.6.1.45). Catalysed by alanine-glyoxylate transaminase / serine-glyoxylate transaminase / serine-pyruvate transaminase: Anae109_2957.
Step 3: Hydroxypyruvate <=> D-Glycerate. D-Glycerate + NAD+ <=> Hydroxypyruvate + NADH + H+ (R01388, EC 1.1.1.26). Catalysed by glyoxylate reductase: Anae109_1983.
Step 4: D-Glycerate <=> 2-Phospho-D-glycerate. D-Glycerate + ATP <=> 2-Phospho-D-glycerate + ADP (R08572, EC 2.7.1.165). Catalysed by glycerate 2-kinase: Anae109_0452.
Step 5: 2-Phospho-D-glycerate <=> Phosphoenolpyruvate. Reaction R00658 (Anae109_2168), as in step 9 of module M00001.
